Reactions with no subsystem in Corynebacterium pseudotuberculosis
Subsystem of 1719.86 (emmamglass/PATHGENN), a genome-scale metabolic model of Corynebacterium pseudotuberculosis. It holds 85 reactions and 79 genes.
Identifiers like nsr:NS506_02730 are KEGG genes, often of other species, which seem to stand in for this genome's matching genes.

reaction | equation | compartment | EC | gene rule | PMID
Plastoquinol:oxidized-plastocyanin oxidoreductase | Plastoquinol-9 + 2 Oxidized plastocyanin <=> Plastoquinone A + 2 Reduced plastocyanin + 2 H+ | cytosol | 1.10.9.1 | nsr:NS506_02730 or bfa:Bfae_09350 | -
Plastoquinol:oxidized-plastocyanin oxidoreductase | Plastoquinol-1 + 2 Oxidized plastocyanin <=> Plastoquinone-1 + 2 H+ + 2 Reduced plastocyanin | cytosol | 1.10.9.1 | nsr:NS506_02730 or bfa:Bfae_09350 | -
O3-Acetyl-L-serine acetate-lyase (adding hydrogen sulfide) | H2S2O3 + trdrd + O-Acetyl-L-serine <=> Acetate + Sulfite + trdox + H+ + L-Cysteine | cytosol | 2.5.1.47, 2.5.1.49 | cpse:CPTA_01000 or cor:Cp267_0476 or cpl:Cp3995_1747 | -
Citrate Oxaloacetate-Lyase (Forming Acetate From The Pro-S Carboxymethyl Group Of Citrate) | Citrate <=> Acetate + Oxaloacetate | cytosol | 4.1.3.6 | cpl:Cp3995_0662 | -
Hydrogen Sulfide Nadp Oxidoreductase | NADP + 3 H2O + H2S <=> NADPH + 5 H+ + Sulfite | cytosol | - | bmyc:DJ92_1849 | -
thiazole phosphate synthesis | ATP + L-Tyrosine + L-Cysteine + 1-deoxy-D-xylulose5-phosphate => 4-Hydroxy-benzylalcohol + H2O + CO2 + PPi + AMP + L-Alanine + 2 H+ + 4-Methyl-5--2-phosphoethyl-thiazole | cytosol | - | - | -
N-Acetylmuramoyl-Ala amidohydrolase | N-Acetylmuramoyl-Ala + H2O <=> N-Acetyl-D-muramoate + L-Alanine | cytosol | 3.5.1.28 | kzo:NCTC404_02059 or micg:GJV80_20440 or roc:HF520_02550 or cpl:Cp3995_2170 or ocb:CV093_18635 or ain:Acin_1215 | -
Protein biosynthesis | 0.5 L-Alanine + 0.25 L-Arginine + 0.5 L-Asparagine + 0.5 L-Aspartate + 0.05 L-Cysteine + 0.25 L-Glutamine + 0.5 L-Glutamate + 0.5 Glycine + 0.05 L-Histidine + 0.5 L-Isoleucine + 0.5 L-Leucine + 0.5 L-Lysine + 0.25 L-Methionine + 0.5 L-Phenylalanine + 0.25 L-Proline + 0.5 L-Serine + 0.5 L-Threonine + 0.05 L-Tryptophan + 0.25 L-Tyrosine + 0.5 L-Valine + H2O + 20 ATP => Protein biosynthesis + 20 ADP + 20 Phosphate | cytosol | - | - | -
Biomass Reaction | 0.4 Protein biosynthesis + 0.15 RNA transcription + 0.05 DNA replication + 0.05 Lipid + 0.2 Cell Wall polymer + 0.2 Cofactor Pool + 20 H2O + 20 ATP => Biomass + 20 ADP + 20 Phosphate | cytosol | - | - | -
4-hydroxy-benzyl-alcohol dehydrogenase | NAD + 4-Hydroxy-benzylalcohol => NADH + H+ + p-Hydroxybenzaldehyde | cytosol | - | - | -
Protein N6 Octanoyl Lysine Sulfur Sulfurtransferase | 2 S + Protein N6-(octanoyl)lysine + S-Adenosyl-L-methionine <=> L-Methionine + 5'-Deoxyadenosine + Protein N6-(lipoyl)lysine + H+ | cytosol | - | cpl:Cp3995_1481 | -
Histidinol dehydrogenase | H2O + 2 NAD + L-Histidinol <=> 2 NADH + 3 H+ + L-Histidine | cytosol | 1.1.1.23 | bcv:Bcav_2396 or cpl:Cp3995_1398 | -
2-dehydro-L-idonate:NADP+ 5-oxidoreductase | 2-Dehydro-D-galactonate + NADP <=> 2,5-diketo-D-gluconate + NADPH + H+ | cytosol | 1.1.1.274 | cpl:Cp3995_0620 | -
rxn03282 | 5beta-Cholestane-3alpha,7alpha,26-triol + NAD <=> 3alpha,7alpha-Dihydroxy-5beta-cholestan-26-al + NADH + H+ | cytosol | 1.1.1.1 | nzo:SAMEA4504057_0298 | -
Dolichyl-phosphate-D-mannose:protein O-D-mannosyltransferase | Protein serine + Dolichyl phosphate D-mannose <=> Dolichyl phosphate + O-D-Mannosylprotein + H+ | cytosol | 2.4.1.109 | cpse:CPTA_01224 | -
acetyl-CoA:phosphinothricin N-acetyltransferase | L-2-Amino-4-(hydroxymethylphosphinyl)butanoate + Acetyl-CoA <=> N-Acetylphinothricin + CoA + H+ | cytosol | 2.3.1.183 | sge:DWG14_04848 | -
[enzyme]-S-sulfanylcysteine:tRNA-uridine sulfurtransferase(ATP-hydrolysing) | tRNA uridine + C15812 + ATP <=> tRNA containing s2U + C15811 + PPi + AMP | cytosol | 2.8.1.4 | cpl:Cp3995_0879 | -
Dihydrolipoamide Dehydrogenase | Dihydrolipoamide + NAD <=> Lipoamide + NADH + H+ | cytosol | 1.8.1.4 | ehr:EHR_12850 or cpl:Cp3995_0242 or lil:LA_2115 or dru:Desru_3401 | -
PYRUVATEDECARB-RXN | Pyruvate + H+ + Lipoamide => S-Acetyldihydrolipoamide + CO2 | cytosol | 1.2.4.1 | cpl:Cp3995_1539 | -
Cytochrome C Oxidase | O2 + 4 H+ + 4 Cytochrome c2+ <=> 2 H2O + 4 Cytochrome c3+ | cytosol | 1.7.2.1, 1.9.3.1 | pbh:AAW51_1096 or cpl:Cp3995_1463 or cpl:Cp3995_1713 or cpl:Cp3995_1465 | -
ATP:adenylylsulfate 3'-phosphotransferase | Adenylylselenate + ATP <=> 3'-Phosphoadenylylselenate + ADP + H+ | cytosol | 2.7.1.25 | xau:Xaut_1400 or bbt:BBta_6984 or rpe:RPE_1761 or brk:CWS35_01960 or ipo:Ilyop_2848 | -
3'(2'),5'-BISPHOSPHATE-NUCLEOTIDASE-RXN | Adenosine 3-5-bisphosphate + H2O => Phosphate + AMP | cytosol | 3.1.3.7 | cpp:CpP54B96_1298 or cpl:Cp3995_0644 or dal:Dalk_2742 or kst:KSMBR1_2007 | -
Cyanoglycoside glucohydrolase | Cyanoglycoside + H2O <=> Cyanohydrin + D-Glucose | cytosol | 3.2.1.21 | mfol:DXT68_14260 | -
Purine-Nucleoside:Phosphate Ribosyltransferase | Purine + Ribose 1-phosphate => Nebularine + Phosphate | cytosol | 2.4.2.1 | cpl:Cp3995_0162 | -
Pled | 2 GTP <=> cdiGMP + 2 PPi + 2 H+ | cytosol | 2.7.7.65 | wma:WM2015_2827 or slac:SKTS_23530 or pcay:FRD00_14370 or metm:MSMTP_1866 or rgr:FZ934_05065 or orm:HTY61_05640 | -
(S)-2-Acetolactate pyruvate-lyase (carboxylating) | 2-Hydroxyethyl-ThPP + Pyruvate <=> (2S)-2-hydroxy-2-methyl-3-oxobutanoate + TPP | cytosol | 2.2.1.6 | cpg:CP316_04610 or cpse:CPTA_01454 or cpse:CPTA_01452 | -
(S)-2-Aceto-2-hydroxybutanoate pyruvate-lyase (carboxylating) | 2-Oxobutyrate + 2-Hydroxyethyl-ThPP <=> 2-Aceto-2-hydroxybutanoate + TPP | cytosol | 2.2.1.6 | cpg:CP316_04610 or cpse:CPTA_01454 or cpse:CPTA_01452 | -
2-Acetolactate pyruvate-lyase (carboxylating) | Pyruvate + 2-Hydroxyethyl-ThPP <=> TPP + ALCTT | cytosol | 2.2.1.6 | cpg:CP316_04610 or cpse:CPTA_01454 or cpse:CPTA_01452 | -
4-(phosphonooxy)threonine:NAD oxidoreductase | NAD + 4-(Phosphonooxy)-threonine => NADH + CO2 + 3-Amino-2-oxopropyl phosphate | cytosol | 1.1.1.262 | rhj:HZY79_12550 | -
Methanol Hydrogen Peroxide Oxidoreductase | Methanol + H2O2 => 2 H2O + Formaldehyde | cytosol | 1.11.1.21, 1.11.1.6, 1.11.1.7 | cpl:Cp3995_0177 or rsa:RSal33209_0845 | -
Aconitate Hydratase, Glyoxysome | Citrate <=> Isocitrate | cytosol | 4.2.1.3 | cpp:CpP54B96_1095 | -
Acyl-CoA:methylmalonyl-CoA C-acyltransferase (decarboxylating, oxoacyl- and enoyl-reducing) | NADPH + 4 H+ + L-methylmalonyl-CoA + Acyl-CoA <=> Multi-methyl-branched acyl-CoA + H2O + NADP + CoA + CO2 | cytosol | 2.3.1.111 | mfj:MFLOJ_16850 or goh:B932_3088 | -
R05617_c | 14 Farnesylfarnesylgeraniol + 37 1-4-Dihydroxy-2-naphthoate <=> 27 CO2 + 14 PPi + 135 H+ + 47 2dmmq7 | cytosol | - | cpl:Cp3995_0295 | -
dTDPglucose 4-epimerase | dTDPglucose <=> dTDP-galactose | cytosol | 5.1.3.2 | led:BBK82_14000 or cpl:Cp3995_1245 | -
ATP:N-acetyl-D-glucosamine 1-phosphotransferase | ATP + N-Acetyl-beta-D-glucosamine <=> 2-acetamido-2-deoxy-1-O-phosphonato-alpha-D-glucopyranose + ADP + H+ | cytosol | 2.7.1.162 | mro:MROS_1678 | -
Monocarboxylic acid amide amidohydrolase | Monocarboxylic acid amide + H2O <=> NH3 + Carboxylic acid | cytosol | 3.5.1.4 | cmd:B841_12100 or lagg:B0E33_10030 | -
Acylphosphatase | H2O + 1,3-Bisphospho-D-glycerate => Phosphate + H+ + 3-Phosphoglycerate | cytosol | 3.6.1.7 | cpse:CPTA_01915 | -
Glucose 6-Phosphate Dehydrogenase (G6P-A) | NADP + 6-O-phosphonato-alpha-D-glucopyranose <=> NADPH + H+ + 6-phospho-D-glucono-1-5-lactone | cytosol | 1.1.1.49 | cpl:Cp3995_1124 | -
CTP:tRNA cytidylyltransferase | tRNA with a 3' cytidine + CTP <=> tRNA with a 3' CC + PPi + H+ | cytosol | 2.7.7.72 | fmo:C4N19_00565 or chu:CHU_2535 | -
ATP:tRNA adenylyltransferase | tRNA with a 3' CC + ATP <=> tRNA with a 3' CCA end + PPi + H+ | cytosol | 2.7.7.72 | fmo:C4N19_00565 or chu:CHU_2535 | -
Reduced-Riboflavin:Nad+ Oxidoreductase | NADH + 2 H+ + Riboflavin <=> Reduced riboflavin + NAD | cytosol | 1.5.1.30, 1.5.1.41 | ljf:FI9785_1677 | -
Fadh2:Nad+ Oxidoreductase | NADH + FAD + H+ <=> NAD + FADH2 | cytosol | 1.5.1.37 | ljf:FI9785_1677 | -
Os03g0599800 protein | UDP-L-arabinofuranose <=> UDP-L-arabinose | cytosol | 5.4.99.30 | cpl:Cp3995_2023 | -
tRNA-guanine:queuine tRNA-ribosyltransferase | Base Q + tRNA guanine <=> tRNA queuine + Guanine | cytosol | 2.4.2.29 | cpl:Cp3995_0137 | -
Geranylgeranyl Reductase | NADPH + 5 H+ + Geranylgeranyl diphosphate <=> NADP + Phytyl diphosphate | cytosol | - | blag:BLTE_02000 | -
Udp Glucose Nad 6 Oxidoreductase | H2O + NAD + UDP-glucose => NADH + 4 H+ + UDPglucuronate | cytosol | - | cpl:Cp3995_1984 | -
NADH:(quinone-acceptor) oxidoreductase | Vitamin K + NADH + H+ <=> Reduced Vitamin K + NAD | cytosol | 1.6.5.2 | poa:CW731_02820 | -
Atp:L-Selenomethione S-Adenosyltransferase | H2O + ATP + Selenomethionine <=> Se-Adenosylselenomethionine + Phosphate + PPi + H+ | cytosol | 2.5.1.6 | cpl:Cp3995_1146 | -
Malate Oxidase | O2 + L-Malate => H2O2 + Oxaloacetate | cytosol | 1.1.3.3 | cpl:Cp3995_1327 | -
Se-Adenosylselenohomocysteine hydrolase | Se-Adenosylselenohomocysteine + H2O <=> Selenohomocysteine + Adenosine | cytosol | 3.3.1.1 | cpl:Cp3995_0521 | -
L-Serine hydro-lyase (adding homocysteine) | L-Serine + Selenohomocysteine <=> Selenocystathionine + H2O | cytosol | 4.2.1.22 | cpl:Cp3995_0630 | -
4-amino-2-methyl-5-phosphomethylpyrimidine synthetase | H2O + NAD + AIR => 4-Amino-5-phosphomethyl-2-methylpyrimidine + NADH + 2 Formate + 3 H+ | cytosol | - | - | -
RNA transcription | 0.5 CTP + 0.5 UTP + 2 ATP + 0.5 GTP + H2O => RNA transcription + 2 ADP + 2 Phosphate + PPi | cytosol | - | - | -
Peptidoglycan synthesis | Undecaprenyl-diphospho-N-acetylmuramoyl-(N-acetylglucosamine)-L-alanyl-gamma-D-glutamyl-L-lysyl-D-alanyl-D-alanine + Undecaprenyl-diphospho-N-acetylmuramoyl--N-acetylglucosamine-L-ala-D-glu-meso-2-6-diaminopimeloyl-D-ala-D-ala + 4 ATP + H2O => generic peptidoglycan (mass) + Bactoprenyl diphosphate + 0.5 D-Alanine + 4 ADP + 4 Phosphate | cytosol | - | - | -
Gram positive cell wall biosynthesis | 0.05 Teichoic acid + 1.5 generic peptidoglycan (mass) => Cell Wall polymer | cytosol | - | - | -
DNA replication | dATP + 0.5 dCTP + TTP + 0.5 dGTP + 4 ATP + H2O => DNA replication + 4 ADP + 4 Phosphate + PPi | cytosol | - | - | -
Fatty Acid Biosynthesis (N-C18:0) | 16 NADPH + 15 H+ + Acetoacetyl-ACP + 7 Malonyl-acyl-carrierprotein- => 8 H2O + 16 NADP + 7 CO2 + 7 ACP + Octadecanoyl-ACP | cytosol | - | - | -
1-octadecanoyl-sn-glycerol 3-phosphate O-acyltransferase (n-C18:0) | 1-octadecanoyl-sn-glycerol 3-phosphate + Octadecanoyl-ACP + 2 H+ => 1,2-dioctadecanoyl-sn-glycerol 3-phosphate + ACP | cytosol | 2.3.1.51 | - | -
CDP-diacylglycerol synthetase (n-C18:0) | CTP + 1,2-dioctadecanoyl-sn-glycerol 3-phosphate => CDP-1,2-dioctadecanoylglycerol + PPi + H+ | cytosol | 2.7.7.41 | - | -
Phosphatidylglycerol synthase (n-C18:0) | Glycerol-3-phosphate + CDP-1,2-dioctadecanoylglycerol => CMP + Phosphatidylglycerophosphate dioctadecanoyl | cytosol | 2.7.8.5 | - | -
phosphatidylglycerol phosphate phosphatase (n-C18:0) | Phosphatidylglycerophosphate dioctadecanoyl + H2O => Phosphate + H+ + Phosphatidylglycerol dioctadecanoyl | cytosol | 3.1.3.27 | - | -
Lipid composition | 0.005 Phosphatidylglycerophosphate ditetradecanoyl + 0.005 Phosphatidylglycerophosphate dihexadecanoyl + 0.005 Phosphatidylglycerol dioctadecanoyl + 0.005 Diglucosyl-1,2 dipalmitoylglycerol + 0.005 Diglucosyl-1,2 dimyristoylglycerol + 0.005 Monoglucosyl-1,2 dipalmitoylglycerol + 0.005 Monoglucosyl-1,2 dimyristoylglycerol => Lipid | cytosol | - | - | -
glycerol-3-phosphate acyltransferase (C18:0) | H+ + Glycerol-3-phosphate + Octadecanoyl-ACP => ACP + 1-octadecanoyl-sn-glycerol 3-phosphate | cytosol | 2.3.1.15 | - | -
Teichoic acid biosynthesis | CDPglycerol + N-Acetyl-beta-D-mannosaminyl-1,4-N-acetyl-D- glucosaminyldiphosphoundecaprenol => CMP + Teichoic acid | cytosol | - | - | -
Cofactor Pool | 0.005 Na+ + 0.005 Ca2+ + 0.005 BIOT + 0.005 PAN + 0.005 Pyridoxol + 0.005 Folate + 0.005 Nicotinamide + 0.005 ABEE + 0.005 Riboflavin + 0.005 Thiamin + 0.005 Co2+ + 0.005 Mn2+ + 0.005 Mg + 0.005 Fe2+ + 0.005 K+ + 0.005 Cl- + 0.005 Acetyl-CoA + 0.0005 CoA + 0.0005 FAD + 0.005 NAD + 0.005 NADH + 0.005 NADP + 0.005 NADPH + 0.005 ATP + 0.005 ADP + 0.5 Phosphate + 0.005 PPi + 0.005 GTP + 0.005 GDP => Cofactor Pool | cytosol | - | - | -
Glycerol-3-Phosphate: Acyl-Coa Acyltransferase (16:0) | H+ + Glycerol-3-phosphate + Palmitoyl-CoA => CoA + 1-hexadecanoyl-sn-glycerol 3-phosphate | cytosol | 2.3.1.15 | - | -
1-hexadecanoyl-sn-glycerol 3-phosphate O-acyltransferase (n-C16:0) | 1-hexadecanoyl-sn-glycerol 3-phosphate + Palmitoyl-ACP + H+ => 1,2-dihexadecanoyl-sn-glycerol 3-phosphate + ACP | cytosol | 2.3.1.51 | - | -
Phosphatidate phosphatase (n-C16:0) | H2O + 1,2-dihexadecanoyl-sn-glycerol 3-phosphate => 1,2-Diacyl-sn-glycerol dihexadecanoyl + Phosphate + H+ | cytosol | 3.1.3.4 | - | -
palmitoyl-UDP-glucosyltransferase (monoglucosyl) | UDP-glucose + 1,2-Diacyl-sn-glycerol dihexadecanoyl => UDP + Monoglucosyl-1,2 dipalmitoylglycerol | cytosol | - | - | -
palmitoyl-UDP-glucosyltransferase (diglucosyl) | UDP-glucose + Monoglucosyl-1,2 dipalmitoylglycerol => UDP + Diglucosyl-1,2 dipalmitoylglycerol | cytosol | - | - | -
CDP-diacylglycerol synthetase (n-C16:0) | CTP + 1,2-dihexadecanoyl-sn-glycerol 3-phosphate => PPi + H+ + CDP-1,2-dihexadecanoylglycerol | cytosol | 2.7.7.41 | - | -
Phosphatidylglycerol synthase (n-C16:0) | CDP-1,2-dihexadecanoylglycerol + Glycerol-3-phosphate => CMP + Phosphatidylglycerophosphate dihexadecanoyl | cytosol | 2.7.8.5 | - | -
CYSTATHIONASE-RXN | H2O + (2R)-2-azaniumyl-4-{[(2R)-2-azaniumyl-2-carboxylatoethyl]sulfanyl}butanoate => L-Cysteine + L-Homoserine | cytosol | - | - | -
ubiquinol:O2 oxidoreductase | O2 + 2 QH2 => 2 H2O + 2 Q | cytosol | 1.10.3.10, 1.10.3.11 | - | -
rxn41598_c | 40 H2O + 40 ATP + N2 + 12 Reduced-ferredoxins => 40 ADP + 40 Phosphate + 2 NH3 + 26 H+ + 3 H2 + 12 Oxidized-ferredoxins | cytosol | 1.18.6.2 | - | -
Zeta Carotene Hydrogen Donor Oxygen Oxidoreductase | Neurosporene + H2 => zeta-Carotene | cytosol | - | aau:AAur_0318 | -
glycerol-3-phosphate acyltransferase (C14:0) | Glycerol-3-phosphate + Myristoyl-ACP => ACP + 1-tetradecanoyl-sn-glycerol 3-phosphate | cytosol | 2.3.1.15 | - | -
1-tetradecanoyl-sn-glycerol 3-phosphate O-acyltransferase (n-C14:0) | 1-tetradecanoyl-sn-glycerol 3-phosphate + H+ + Myristoyl-ACP => 1,2-ditetradecanoyl-sn-glycerol 3-phosphate + ACP | cytosol | 2.3.1.51 | - | -
CDP-diacylglycerol synthetase (n-C14:0) | 1,2-ditetradecanoyl-sn-glycerol 3-phosphate + CTP => PPi + H+ + CDP-1,2-ditetradecanoylglycerol | cytosol | 2.7.7.41 | - | -
Phosphatidylglycerol synthase (n-C14:0) | CDP-1,2-ditetradecanoylglycerol + Glycerol-3-phosphate => CMP + Phosphatidylglycerophosphate ditetradecanoyl | cytosol | 2.7.8.5 | - | -
Phosphatidate phosphatase (n-C14:0) | H2O + 1,2-ditetradecanoyl-sn-glycerol 3-phosphate => Phosphate + H+ + 1,2-Diacyl-sn-glycerol ditetradecanoyl | cytosol | 3.1.3.4 | - | -
myristoyl-UDP-glucosyltransferase (monoglucosyl) | 1,2-Diacyl-sn-glycerol ditetradecanoyl + UDP-glucose => UDP + Monoglucosyl-1,2 dimyristoylglycerol | cytosol | - | - | -
myristoyl-UDP-glucosyltransferase (diglucosyl) | UDP-glucose + Monoglucosyl-1,2 dimyristoylglycerol => UDP + Diglucosyl-1,2 dimyristoylglycerol | cytosol | - | - | -
Acetyl-Coa Carboxylase (Biotin-Dependent) | Carboxybiotin-carboxyl-carrier protein + Acetyl-CoA <=> Malonyl-CoA + Holo-[carboxylase] | cytosol | 6.4.1.2 | lfr:LC40_0226 | -
biotin carboxylase | ATP + H2CO3 + Holo-[carboxylase] <=> ADP + Phosphate + H+ + Carboxybiotin-carboxyl-carrier protein | cytosol | 6.3.4.14 | cpl:Cp3995_0484 | -

Genes: nsr:NS506_02730, bfa:Bfae_09350, cpse:CPTA_01000, cor:Cp267_0476, cpl:Cp3995_1747, cpl:Cp3995_1481, bmyc:DJ92_1849, bcv:Bcav_2396, cpl:Cp3995_1398, cpl:Cp3995_0620, nzo:SAMEA4504057_0298, cpse:CPTA_01224, kzo:NCTC404_02059, micg:GJV80_20440, roc:HF520_02550, cpl:Cp3995_2170, ocb:CV093_18635, ain:Acin_1215, sge:DWG14_04848, cpl:Cp3995_0879, ehr:EHR_12850, cpl:Cp3995_0242, lil:LA_2115, dru:Desru_3401, pbh:AAW51_1096, cpl:Cp3995_1463, cpl:Cp3995_1713, cpl:Cp3995_1465, xau:Xaut_1400, bbt:BBta_6984, rpe:RPE_1761, brk:CWS35_01960, ipo:Ilyop_2848, cpp:CpP54B96_1298, cpl:Cp3995_0644, dal:Dalk_2742, kst:KSMBR1_2007, mfol:DXT68_14260, cpl:Cp3995_0162, wma:WM2015_2827, slac:SKTS_23530, pcay:FRD00_14370, metm:MSMTP_1866, rgr:FZ934_05065, orm:HTY61_05640, cpg:CP316_04610, cpse:CPTA_01454, cpse:CPTA_01452, rhj:HZY79_12550, lfr:LC40_0226, cpl:Cp3995_0177, rsa:RSal33209_0845, cpl:Cp3995_1539, cpp:CpP54B96_1095, cpl:Cp3995_0484, aau:AAur_0318, mfj:MFLOJ_16850, goh:B932_3088, cpl:Cp3995_0295, led:BBK82_14000, cpl:Cp3995_1245, mro:MROS_1678, cmd:B841_12100, lagg:B0E33_10030, cpse:CPTA_01915, cpl:Cp3995_1124, fmo:C4N19_00565, chu:CHU_2535, ljf:FI9785_1677, cpl:Cp3995_2023, cpl:Cp3995_0137, blag:BLTE_02000, cpl:Cp3995_1984, cpl:Cp3995_0662, cpl:Cp3995_0630, poa:CW731_02820, cpl:Cp3995_1146, cpl:Cp3995_1327, cpl:Cp3995_0521